A KEGG organism pathway
Organism: Quercus lobata (valley oak) (Eukaryotes > Plants > Eudicots > Beech family)
The steps and any description are KEGG's general ones. This genome's genes are matched to them by orthology.
Only part of this genome's gene assignments is listed here. (part 1 of 14)

[Reaction sequence 1]
1. Acetyl-[acyl-carrier protein] + Malonyl-[acyl-carrier protein] <=> Acetoacetyl-[acp]. Acetyl-[acyl-carrier protein] + Malonyl-[acyl-carrier protein] <=> Acetoacetyl-[acp] + CO2 + Acyl-carrier protein (R04355, EC 2.3.1.179). Catalysed by 3-oxoacyl-[acyl-carrier-protein] synthase II: 115957887, 115968693, 115975253, 115989212, 115989213, KASI (115991535).
2. Acetoacetyl-[acp] <=> (3R)-3-Hydroxybutanoyl-[acyl-carrier protein]. (3R)-3-Hydroxybutanoyl-[acyl-carrier protein] + NADP+ <=> Acetoacetyl-[acp] + NADPH + H+ (R04533, EC 1.1.1.100). Catalysed by 3-oxoacyl-[acyl-carrier protein] reductase: 115952210, 115952399, 115953266, 115965431, 115982288.
3. (3R)-3-Hydroxybutanoyl-[acyl-carrier protein] <=> But-2-enoyl-[acyl-carrier protein]. (3R)-3-Hydroxybutanoyl-[acyl-carrier protein] <=> But-2-enoyl-[acyl-carrier protein] + H2O (R04428, EC 4.2.1.59). Catalysed by 3-hydroxyacyl-[acyl-carrier-protein] dehydratase: 115969336, 115995219.
4. But-2-enoyl-[acyl-carrier protein] <=> Butyryl-[acp]. Butyryl-[acp] + NAD+ <=> But-2-enoyl-[acyl-carrier protein] + NADH + H+ (R04429, EC 1.3.1.9). Catalysed by enoyl-[acyl-carrier protein] reductase I: 115954053, 115977594, 115977634. Alternatively: Butyryl-[acp] + NADP+ <=> But-2-enoyl-[acyl-carrier protein] + NADPH + H+ (R04430, EC 1.3.1.10, 1.3.1.-). Catalysed by enoyl-[acyl-carrier protein] reductase I: 115954053, 115977594, 115977634; mitochondrial enoyl-[acyl-carrier protein] reductase / trans-2-enoyl-CoA reductase: 115988620.
5. Butyryl-[acp] + Malonyl-[acyl-carrier protein] <=> 3-Oxohexanoyl-[acp]. Butyryl-[acp] + Malonyl-[acyl-carrier protein] <=> 3-Oxohexanoyl-[acp] + CO2 + Acyl-carrier protein (R04952, EC 2.3.1.179). Catalysed by 3-oxoacyl-[acyl-carrier-protein] synthase II: 115957887, 115968693, 115975253, 115989212, 115989213, KASI.
6. 3-Oxohexanoyl-[acp] <=> (3R)-3-Hydroxyhexanoyl-[acyl-carrier protein]. (3R)-3-Hydroxyhexanoyl-[acyl-carrier protein] + NADP+ <=> 3-Oxohexanoyl-[acp] + NADPH + H+ (R04953, EC 1.1.1.100). Catalysed by 3-oxoacyl-[acyl-carrier protein] reductase: 115952210, 115952399, 115953266, 115965431, 115982288.
7. (3R)-3-Hydroxyhexanoyl-[acyl-carrier protein] <=> trans-Hex-2-enoyl-[acp]. (3R)-3-Hydroxyhexanoyl-[acyl-carrier protein] <=> trans-Hex-2-enoyl-[acp] + H2O (R04954, EC 4.2.1.59). Catalysed by 3-hydroxyacyl-[acyl-carrier-protein] dehydratase: 115969336, 115995219.
8. trans-Hex-2-enoyl-[acp] <=> Hexanoyl-[acp]. Hexanoyl-[acp] + NAD+ <=> trans-Hex-2-enoyl-[acp] + NADH + H+ (R04955, EC 1.3.1.9). Catalysed by enoyl-[acyl-carrier protein] reductase I: 115954053, 115977594, 115977634. Alternatively: Hexanoyl-[acp] + NADP+ <=> trans-Hex-2-enoyl-[acp] + NADPH + H+ (R04956, EC 1.3.1.10, 1.3.1.-). Catalysed by enoyl-[acyl-carrier protein] reductase I: 115954053, 115977594, 115977634; mitochondrial enoyl-[acyl-carrier protein] reductase / trans-2-enoyl-CoA reductase: 115988620.
9. Hexanoyl-[acp] + Malonyl-[acyl-carrier protein] <=> 3-Oxooctanoyl-[acp]. Hexanoyl-[acp] + Malonyl-[acyl-carrier protein] <=> 3-Oxooctanoyl-[acp] + CO2 + Acyl-carrier protein (R04957, EC 2.3.1.179). Catalysed by 3-oxoacyl-[acyl-carrier-protein] synthase II: 115957887, 115968693, 115975253, 115989212, 115989213, KASI.
10. 3-Oxooctanoyl-[acp] <=> (3R)-3-Hydroxyoctanoyl-[acyl-carrier protein]. (3R)-3-Hydroxyoctanoyl-[acyl-carrier protein] + NADP+ <=> 3-Oxooctanoyl-[acp] + NADPH + H+ (R04536, EC 1.1.1.100). Catalysed by 3-oxoacyl-[acyl-carrier protein] reductase: 115952210, 115952399, 115953266, 115965431, 115982288.
11. (3R)-3-Hydroxyoctanoyl-[acyl-carrier protein] <=> trans-Oct-2-enoyl-[acp]. (3R)-3-Hydroxyoctanoyl-[acyl-carrier protein] <=> trans-Oct-2-enoyl-[acp] + H2O (R04537, EC 4.2.1.59). Catalysed by 3-hydroxyacyl-[acyl-carrier-protein] dehydratase: 115969336, 115995219.
12. trans-Oct-2-enoyl-[acp] <=> Octanoyl-[acp]. Octanoyl-[acp] + NAD+ <=> trans-Oct-2-enoyl-[acp] + NADH + H+ (R04958, EC 1.3.1.9). Catalysed by enoyl-[acyl-carrier protein] reductase I: 115954053, 115977594, 115977634. Alternatively: Octanoyl-[acp] + NADP+ <=> trans-Oct-2-enoyl-[acp] + NADPH + H+ (R04959, EC 1.3.1.10, 1.3.1.-). Catalysed by enoyl-[acyl-carrier protein] reductase I: 115954053, 115977594, 115977634; mitochondrial enoyl-[acyl-carrier protein] reductase / trans-2-enoyl-CoA reductase: 115988620.
13. Octanoyl-[acp] + Malonyl-[acyl-carrier protein] <=> 3-Oxodecanoyl-[acp]. Octanoyl-[acp] + Malonyl-[acyl-carrier protein] <=> 3-Oxodecanoyl-[acp] + CO2 + Acyl-carrier protein (R04960, EC 2.3.1.179). Catalysed by 3-oxoacyl-[acyl-carrier-protein] synthase II: 115957887, 115968693, 115975253, 115989212, 115989213, KASI.
14. 3-Oxodecanoyl-[acp] <=> (3R)-3-Hydroxydecanoyl-[acyl-carrier protein]. (3R)-3-Hydroxydecanoyl-[acyl-carrier protein] + NADP+ <=> 3-Oxodecanoyl-[acp] + NADPH (R04534, EC 1.1.1.100). Catalysed by 3-oxoacyl-[acyl-carrier protein] reductase: 115952210, 115952399, 115953266, 115965431, 115982288.
15. (3R)-3-Hydroxydecanoyl-[acyl-carrier protein] <=> trans-Dec-2-enoyl-[acp]. (3R)-3-Hydroxydecanoyl-[acyl-carrier protein] <=> trans-Dec-2-enoyl-[acp] + H2O (R04535, EC 4.2.1.59). Catalysed by 3-hydroxyacyl-[acyl-carrier-protein] dehydratase: 115969336, 115995219.
16. trans-Dec-2-enoyl-[acp] <=> Decanoyl-[acp]. Decanoyl-[acp] + NAD+ <=> trans-Dec-2-enoyl-[acp] + NADH + H+ (R04961, EC 1.3.1.9). Catalysed by enoyl-[acyl-carrier protein] reductase I: 115954053, 115977594, 115977634. Alternatively: Decanoyl-[acp] + NADP+ <=> trans-Dec-2-enoyl-[acp] + NADPH + H+ (R04962, EC 1.3.1.10, 1.3.1.-). Catalysed by enoyl-[acyl-carrier protein] reductase I: 115954053, 115977594, 115977634; mitochondrial enoyl-[acyl-carrier protein] reductase / trans-2-enoyl-CoA reductase: 115988620.
17. Decanoyl-[acp] + Malonyl-[acyl-carrier protein] <=> 3-Oxododecanoyl-[acp]. Decanoyl-[acp] + Malonyl-[acyl-carrier protein] <=> 3-Oxododecanoyl-[acp] + CO2 + Acyl-carrier protein (R04963, EC 2.3.1.179). Catalysed by 3-oxoacyl-[acyl-carrier-protein] synthase II: 115957887, 115968693, 115975253, 115989212, 115989213, KASI.
18. 3-Oxododecanoyl-[acp] <=> (3R)-3-Hydroxydodecanoyl-[acyl-carrier protein]. (3R)-3-Hydroxydodecanoyl-[acyl-carrier protein] + NADP+ <=> 3-Oxododecanoyl-[acp] + NADPH + H+ (R04964, EC 1.1.1.100). Catalysed by 3-oxoacyl-[acyl-carrier protein] reductase: 115952210, 115952399, 115953266, 115965431, 115982288.
19. (3R)-3-Hydroxydodecanoyl-[acyl-carrier protein] <=> trans-Dodec-2-enoyl-[acp]. (3R)-3-Hydroxydodecanoyl-[acyl-carrier protein] <=> trans-Dodec-2-enoyl-[acp] + H2O (R04965, EC 4.2.1.59). Catalysed by 3-hydroxyacyl-[acyl-carrier-protein] dehydratase: 115969336, 115995219.
20. trans-Dodec-2-enoyl-[acp] <=> Dodecanoyl-[acyl-carrier protein]. Dodecanoyl-[acyl-carrier protein] + NAD+ <=> trans-Dodec-2-enoyl-[acp] + NADH + H+ (R04724, EC 1.3.1.9). Catalysed by enoyl-[acyl-carrier protein] reductase I: 115954053, 115977594, 115977634. Alternatively: Dodecanoyl-[acyl-carrier protein] + NADP+ <=> trans-Dodec-2-enoyl-[acp] + NADPH + H+ (R04725, EC 1.3.1.10, 1.3.1.-). Catalysed by enoyl-[acyl-carrier protein] reductase I: 115954053, 115977594, 115977634; mitochondrial enoyl-[acyl-carrier protein] reductase / trans-2-enoyl-CoA reductase: 115988620.
21. Dodecanoyl-[acyl-carrier protein] + Malonyl-[acyl-carrier protein] <=> 3-Oxotetradecanoyl-[acp]. Dodecanoyl-[acyl-carrier protein] + Malonyl-[acyl-carrier protein] <=> 3-Oxotetradecanoyl-[acp] + CO2 + Acyl-carrier protein (R04726, EC 2.3.1.179). Catalysed by 3-oxoacyl-[acyl-carrier-protein] synthase II: 115957887, 115968693, 115975253, 115989212, 115989213, KASI.
22. 3-Oxotetradecanoyl-[acp] <=> (3R)-3-Hydroxytetradecanoyl-[acyl-carrier protein]. (3R)-3-Hydroxytetradecanoyl-[acyl-carrier protein] + NADP+ <=> 3-Oxotetradecanoyl-[acp] + NADPH + H+ (R04566, EC 1.1.1.100). Catalysed by 3-oxoacyl-[acyl-carrier protein] reductase: 115952210, 115952399, 115953266, 115965431, 115982288.
23. (3R)-3-Hydroxytetradecanoyl-[acyl-carrier protein] <=> trans-Tetradec-2-enoyl-[acp]. (3R)-3-Hydroxytetradecanoyl-[acyl-carrier protein] <=> trans-Tetradec-2-enoyl-[acp] + H2O (R04568, EC 4.2.1.59). Catalysed by 3-hydroxyacyl-[acyl-carrier-protein] dehydratase: 115969336, 115995219.
24. trans-Tetradec-2-enoyl-[acp] <=> Tetradecanoyl-[acp]. Tetradecanoyl-[acp] + NAD+ <=> trans-Tetradec-2-enoyl-[acp] + NADH + H+ (R04966, EC 1.3.1.9). Catalysed by enoyl-[acyl-carrier protein] reductase I: 115954053, 115977594, 115977634. Alternatively: Tetradecanoyl-[acp] + NADP+ <=> trans-Tetradec-2-enoyl-[acp] + NADPH + H+ (R04967, EC 1.3.1.10, 1.3.1.-). Catalysed by enoyl-[acyl-carrier protein] reductase I: 115954053, 115977594, 115977634; mitochondrial enoyl-[acyl-carrier protein] reductase / trans-2-enoyl-CoA reductase: 115988620.
25. Tetradecanoyl-[acp] + Malonyl-[acyl-carrier protein] <=> 3-Oxohexadecanoyl-[acp]. Tetradecanoyl-[acp] + Malonyl-[acyl-carrier protein] <=> 3-Oxohexadecanoyl-[acp] + CO2 + Acyl-carrier protein (R04968, EC 2.3.1.179). Catalysed by 3-oxoacyl-[acyl-carrier-protein] synthase II: 115957887, 115968693, 115975253, 115989212, 115989213, KASI.
26. 3-Oxohexadecanoyl-[acp] <=> (3R)-3-Hydroxypalmitoyl-[acyl-carrier protein]. (3R)-3-Hydroxypalmitoyl-[acyl-carrier protein] + NADP+ <=> 3-Oxohexadecanoyl-[acp] + NADPH + H+ (R04543, EC 1.1.1.100). Catalysed by 3-oxoacyl-[acyl-carrier protein] reductase: 115952210, 115952399, 115953266, 115965431, 115982288.
27. (3R)-3-Hydroxypalmitoyl-[acyl-carrier protein] <=> trans-Hexadec-2-enoyl-[acp]. (3R)-3-Hydroxypalmitoyl-[acyl-carrier protein] <=> trans-Hexadec-2-enoyl-[acp] + H2O (R04544, EC 4.2.1.59). Catalysed by 3-hydroxyacyl-[acyl-carrier-protein] dehydratase: 115969336, 115995219.
28. trans-Hexadec-2-enoyl-[acp] <=> Hexadecanoyl-[acp]. Hexadecanoyl-[acp] + NAD+ <=> trans-Hexadec-2-enoyl-[acp] + NADH + H+ (R04969, EC 1.3.1.9). Catalysed by enoyl-[acyl-carrier protein] reductase I: 115954053, 115977594, 115977634. Alternatively: Hexadecanoyl-[acp] + NADP+ <=> trans-Hexadec-2-enoyl-[acp] + NADPH + H+ (R04970, EC 1.3.1.10, 1.3.1.-). Catalysed by enoyl-[acyl-carrier protein] reductase I: 115954053, 115977594, 115977634; mitochondrial enoyl-[acyl-carrier protein] reductase / trans-2-enoyl-CoA reductase: 115988620.

[Reaction sequence 2]
1. Palmitoyl-CoA <=> trans-Hexadec-2-enoyl-CoA. Palmitoyl-CoA + FAD <=> trans-Hexadec-2-enoyl-CoA + FADH2 (R01279, EC 1.3.3.6, 1.3.8.7). Catalysed by acyl-CoA oxidase: ACX4 (115953806), 115971139, ACX2 (115995050); acyl-CoA dehydrogenase: IBR3 (115994524).
2. trans-Hexadec-2-enoyl-CoA <=> (S)-3-Hydroxyhexadecanoyl-CoA. (S)-3-Hydroxyhexadecanoyl-CoA <=> trans-Hexadec-2-enoyl-CoA + H2O (R04738, EC 4.2.1.17). Catalysed by enoyl-CoA hydratase: ECHIA (115993583); enoyl-CoA hydratase/3-hydroxyacyl-CoA dehydrogenase: AIM1 (115975697), MFP2 (115994699).
3. (S)-3-Hydroxyhexadecanoyl-CoA <=> 3-Oxopalmitoyl-CoA. (S)-3-Hydroxyhexadecanoyl-CoA + NAD+ <=> 3-Oxopalmitoyl-CoA + NADH + H+ (R04737, EC 1.1.1.211, 1.1.1.35). Catalysed by enoyl-CoA hydratase/3-hydroxyacyl-CoA dehydrogenase: AIM1, MFP2.
4. 3-Oxopalmitoyl-CoA <=> Tetradecanoyl-CoA + Acetyl-CoA. Tetradecanoyl-CoA + Acetyl-CoA <=> CoA + 3-Oxopalmitoyl-CoA (R03991, EC 2.3.1.16). Catalysed by acetyl-CoA acyltransferase 1: 115962099, 115994916.
5. Tetradecanoyl-CoA <=> trans-Tetradec-2-enoyl-CoA. Tetradecanoyl-CoA + FAD <=> trans-Tetradec-2-enoyl-CoA + FADH2 (R03990, EC 1.3.3.6, 1.3.8.7). Catalysed by acyl-CoA oxidase: ACX4, 115971139, ACX2; acyl-CoA dehydrogenase: IBR3.
6. trans-Tetradec-2-enoyl-CoA <=> (S)-3-Hydroxytetradecanoyl-CoA. (S)-3-Hydroxytetradecanoyl-CoA <=> trans-Tetradec-2-enoyl-CoA + H2O (R04740, EC 4.2.1.17). Catalysed by enoyl-CoA hydratase: ECHIA; enoyl-CoA hydratase/3-hydroxyacyl-CoA dehydrogenase: AIM1, MFP2.
7. (S)-3-Hydroxytetradecanoyl-CoA <=> 3-Oxotetradecanoyl-CoA. (S)-3-Hydroxytetradecanoyl-CoA + NAD+ <=> 3-Oxotetradecanoyl-CoA + NADH (R04739, EC 1.1.1.211, 1.1.1.35). Catalysed by enoyl-CoA hydratase/3-hydroxyacyl-CoA dehydrogenase: AIM1, MFP2.
8. 3-Oxotetradecanoyl-CoA <=> Lauroyl-CoA + Acetyl-CoA. Lauroyl-CoA + Acetyl-CoA <=> CoA + 3-Oxotetradecanoyl-CoA (R03858, EC 2.3.1.16). Catalysed by acetyl-CoA acyltransferase 1: 115962099, 115994916.
9. Lauroyl-CoA <=> 2-trans-Dodecenoyl-CoA. Lauroyl-CoA + FAD <=> 2-trans-Dodecenoyl-CoA + FADH2 (R03857, EC 1.3.3.6, 1.3.8.7). Catalysed by acyl-CoA oxidase: ACX4, 115971139, ACX2; acyl-CoA dehydrogenase: IBR3.
10. 2-trans-Dodecenoyl-CoA <=> (S)-3-Hydroxydodecanoyl-CoA. (S)-3-Hydroxydodecanoyl-CoA <=> 2-trans-Dodecenoyl-CoA + H2O (R04170, EC 4.2.1.17). Catalysed by enoyl-CoA hydratase: ECHIA; enoyl-CoA hydratase/3-hydroxyacyl-CoA dehydrogenase: AIM1, MFP2.
11. (S)-3-Hydroxydodecanoyl-CoA <=> 3-Oxododecanoyl-CoA. (S)-3-Hydroxydodecanoyl-CoA + NAD+ <=> 3-Oxododecanoyl-CoA + NADH + H+ (R04741, EC 1.1.1.211, 1.1.1.35). Catalysed by enoyl-CoA hydratase/3-hydroxyacyl-CoA dehydrogenase: AIM1, MFP2.
12. 3-Oxododecanoyl-CoA <=> Decanoyl-CoA + Acetyl-CoA. Decanoyl-CoA + Acetyl-CoA <=> CoA + 3-Oxododecanoyl-CoA (R04742, EC 2.3.1.16). Catalysed by acetyl-CoA acyltransferase 1: 115962099, 115994916.
13. Decanoyl-CoA <=> trans-Dec-2-enoyl-CoA. Decanoyl-CoA + FAD <=> trans-Dec-2-enoyl-CoA + FADH2 (R04754, EC 1.3.3.6, 1.3.8.7). Catalysed by acyl-CoA oxidase: ACX4, 115971139, ACX2; acyl-CoA dehydrogenase: IBR3.
14. trans-Dec-2-enoyl-CoA <=> (S)-Hydroxydecanoyl-CoA. (S)-Hydroxydecanoyl-CoA <=> trans-Dec-2-enoyl-CoA + H2O (R04744, EC 4.2.1.17). Catalysed by enoyl-CoA hydratase: ECHIA; enoyl-CoA hydratase/3-hydroxyacyl-CoA dehydrogenase: AIM1, MFP2.
15. (S)-Hydroxydecanoyl-CoA <=> 3-Oxodecanoyl-CoA. (S)-Hydroxydecanoyl-CoA + NAD+ <=> 3-Oxodecanoyl-CoA + NADH + H+ (R04743, EC 1.1.1.211, 1.1.1.35). Catalysed by enoyl-CoA hydratase/3-hydroxyacyl-CoA dehydrogenase: AIM1, MFP2.
16. 3-Oxodecanoyl-CoA <=> Octanoyl-CoA + Acetyl-CoA. Octanoyl-CoA + Acetyl-CoA <=> CoA + 3-Oxodecanoyl-CoA (R03778, EC 2.3.1.16). Catalysed by acetyl-CoA acyltransferase 1: 115962099, 115994916.
17. Octanoyl-CoA <=> trans-Oct-2-enoyl-CoA. Octanoyl-CoA + FAD <=> trans-Oct-2-enoyl-CoA + FADH2 (R03777, EC 1.3.3.6, 1.3.8.7). Catalysed by acyl-CoA oxidase: ACX4, 115971139, ACX2; acyl-CoA dehydrogenase: IBR3.
18. trans-Oct-2-enoyl-CoA <=> (S)-3-Hydroxyoctanoyl-CoA. (S)-3-Hydroxyoctanoyl-CoA <=> trans-Oct-2-enoyl-CoA + H2O (R04746, EC 4.2.1.17). Catalysed by enoyl-CoA hydratase: ECHIA; enoyl-CoA hydratase/3-hydroxyacyl-CoA dehydrogenase: AIM1, MFP2.
19. (S)-3-Hydroxyoctanoyl-CoA <=> 3-Oxooctanoyl-CoA. (S)-3-Hydroxyoctanoyl-CoA + NAD+ <=> 3-Oxooctanoyl-CoA + NADH + H+ (R04745, EC 1.1.1.211, 1.1.1.35). Catalysed by enoyl-CoA hydratase/3-hydroxyacyl-CoA dehydrogenase: AIM1, MFP2.
20. 3-Oxooctanoyl-CoA <=> Hexanoyl-CoA + Acetyl-CoA. Hexanoyl-CoA + Acetyl-CoA <=> CoA + 3-Oxooctanoyl-CoA (R04747, EC 2.3.1.16). Catalysed by acetyl-CoA acyltransferase 1: 115962099, 115994916.
21. Hexanoyl-CoA <=> trans-Hex-2-enoyl-CoA. Hexanoyl-CoA + FAD <=> trans-Hex-2-enoyl-CoA + FADH2 (R04751, EC 1.3.3.6, 1.3.8.7). Catalysed by acyl-CoA oxidase: ACX4, 115971139, ACX2; acyl-CoA dehydrogenase: IBR3.
22. trans-Hex-2-enoyl-CoA <=> (S)-Hydroxyhexanoyl-CoA. (S)-Hydroxyhexanoyl-CoA <=> trans-Hex-2-enoyl-CoA + H2O (R04749, EC 4.2.1.17). Catalysed by enoyl-CoA hydratase: ECHIA; enoyl-CoA hydratase/3-hydroxyacyl-CoA dehydrogenase: AIM1, MFP2.
23. (S)-Hydroxyhexanoyl-CoA <=> 3-Oxohexanoyl-CoA. (S)-Hydroxyhexanoyl-CoA + NAD+ <=> 3-Oxohexanoyl-CoA + NADH + H+ (R04748, EC 1.1.1.211, 1.1.1.35). Catalysed by enoyl-CoA hydratase/3-hydroxyacyl-CoA dehydrogenase: AIM1, MFP2.
24. 3-Oxohexanoyl-CoA <=> Butanoyl-CoA + Acetyl-CoA. Acetyl-CoA + Butanoyl-CoA <=> CoA + 3-Oxohexanoyl-CoA (R01177, EC 2.3.1.16, 2.3.1.9). Catalysed by acetyl-CoA C-acetyltransferase: 115987262, AACT1 (115992125); acetyl-CoA acyltransferase 1: 115962099, 115994916.
25. Butanoyl-CoA <=> Crotonoyl-CoA. Butanoyl-CoA + FAD <=> FADH2 + Crotonoyl-CoA (R01175, EC 1.3.3.6, 1.3.8.7). Catalysed by acyl-CoA oxidase: ACX4, 115971139, ACX2; acyl-CoA dehydrogenase: IBR3.
26. Crotonoyl-CoA <=> (S)-3-Hydroxybutanoyl-CoA. (S)-3-Hydroxybutanoyl-CoA <=> Crotonoyl-CoA + H2O (R03026, EC 4.2.1.17). Catalysed by enoyl-CoA hydratase: ECHIA; enoyl-CoA hydratase/3-hydroxyacyl-CoA dehydrogenase: AIM1, MFP2.
27. (S)-3-Hydroxybutanoyl-CoA <=> Acetoacetyl-CoA. (S)-3-Hydroxybutanoyl-CoA + NAD+ <=> Acetoacetyl-CoA + NADH + H+ (R01975, EC 1.1.1.35). Catalysed by enoyl-CoA hydratase/3-hydroxyacyl-CoA dehydrogenase: AIM1, MFP2.
28. Acetoacetyl-CoA <=> Acetyl-CoA. 2 Acetyl-CoA <=> CoA + Acetoacetyl-CoA (R00238, EC 2.3.1.16, 2.3.1.9). Catalysed by acetyl-CoA C-acetyltransferase: 115987262, AACT1; acetyl-CoA acyltransferase 1: 115962099, 115994916.

[Reaction sequence 3 (genes listed for only part of it)]
1. (S)-2,3-Epoxysqualene <=> Cycloartenol (R03200, EC 5.4.99.8). Catalysed by cycloartenol synthase: 115967271, 115967287, 115967925, 115969279, 115989776, 115991778.
2. Cycloartenol <=> 24-Methylidenecycloartanol. Cycloartenol + S-Adenosyl-L-methionine <=> 24-Methylidenecycloartanol + S-Adenosyl-L-homocysteine (R07481, EC 2.1.1.41). Catalysed by sterol 24-C-methyltransferase: 115953357, 115967771, 115986962.
3. 24-Methylidenecycloartanol <=> 3beta-Hydroxy-4beta,14alpha-dimethyl-9beta,19-cyclo-5alpha-ergost-24(24(1))-en-4alpha-carboxylate. 24-Methylidenecycloartanol + 6 Ferrocytochrome b5 + 3 Oxygen + 6 H+ <=> 3beta-Hydroxy-4beta,14alpha-dimethyl-9beta,19-cyclo-5alpha-ergost-24(24(1))-en-4alpha-carboxylate + 6 Ferricytochrome b5 + 4 H2O (R12377, EC 1.14.18.10). Catalysed by plant 4,4-dimethylsterol C-4alpha-methyl-monooxygenase: 115972153.
4. 3beta-Hydroxy-4beta,14alpha-dimethyl-9beta,19-cyclo-5alpha-ergost-24(24(1))-en-4alpha-carboxylate <=> Cycloeucalenone. 3beta-Hydroxy-4beta,14alpha-dimethyl-9beta,19-cyclo-5alpha-ergost-24(24(1))-en-4alpha-carboxylate + NAD+ <=> Cycloeucalenone + NADH + CO2 + H+ (R12371, EC 1.1.1.418). Catalysed by plant 3beta-hydroxysteroid-4alpha-carboxylate 3-dehydrogenase: 115952975, 115963676, 115991809.
5. Cycloeucalenone <=> Cycloeucalenol. Reaction R12399.
6. Cycloeucalenol <=> Obtusifoliol (R03775, EC 5.5.1.9). Catalysed by cycloeucalenol cycloisomerase: 115962575, 115964043.
7. Obtusifoliol <=> 4alpha-Methyl-5alpha-ergosta-8,14,24(28)-trien-3beta-ol. Obtusifoliol + 3 [Reduced NADPH---hemoprotein reductase] + 3 Oxygen <=> 4alpha-Methyl-5alpha-ergosta-8,14,24(28)-trien-3beta-ol + Formate + 3 [Oxidized NADPH---hemoprotein reductase] + 4 H2O (R05731, EC 1.14.14.154). Catalysed by sterol 14alpha-demethylase: CYP51G1 (115982020).
8. 4alpha-Methyl-5alpha-ergosta-8,14,24(28)-trien-3beta-ol <=> 4alpha-Methylfecosterol. 4alpha-Methyl-5alpha-ergosta-8,14,24(28)-trien-3beta-ol + NADPH + H+ <=> 4alpha-Methylfecosterol + NADP+ (R07483, EC 1.3.1.70). Catalysed by Delta14-sterol reductase: FK (115952837).
9. 4alpha-Methylfecosterol <=> 24-Methylenelophenol (R07484, EC 5.3.3.5). Catalysed by cholestenol Delta-isomerase: HYD1 (115982201).
10. 24-Methylenelophenol <=> 24-Ethylidenelophenol. S-Adenosyl-L-methionine + 24-Methylenelophenol <=> S-Adenosyl-L-homocysteine + 24-Ethylidenelophenol (R05776, EC 2.1.1.143). Catalysed by 24-methylenesterol C-methyltransferase: SMT3 (115974557).
11. 24-Ethylidenelophenol <=> 4alpha-Carboxy-stigmasta-7,24(24(1))-dien-3beta-ol. 24-Ethylidenelophenol + 6 Ferrocytochrome b5 + 3 Oxygen + 6 H+ <=> 4alpha-Carboxy-stigmasta-7,24(24(1))-dien-3beta-ol + 6 Ferricytochrome b5 + 4 H2O (R12379, EC 1.14.18.11). Catalysed by plant 4alpha-monomethylsterol monooxygenase: 115985585.
12. 4alpha-Carboxy-stigmasta-7,24(24(1))-dien-3beta-ol <=> Avenastenone. 4alpha-Carboxy-stigmasta-7,24(24(1))-dien-3beta-ol + NAD+ <=> Avenastenone + NADH + CO2 + H+ (R12376, EC 1.1.1.418). Catalysed by plant 3beta-hydroxysteroid-4alpha-carboxylate 3-dehydrogenase: 115952975, 115963676, 115991809.
13. Avenastenone <=> Delta7-Avenasterol. Reaction R12401.
14. Delta7-Avenasterol <=> 5-Dehydroavenasterol. Delta7-Avenasterol + 2 Ferrocytochrome b5 + Oxygen + 2 H+ <=> 5-Dehydroavenasterol + 2 Ferricytochrome b5 + 2 H2O (R07486, EC 1.14.19.20). Catalysed by Delta7-sterol 5-desaturase: 115972095, 115975774.
15. 5-Dehydroavenasterol <=> Isofucosterol (R07487, EC 1.3.1.21). Catalysed by 7-dehydrocholesterol reductase: 115989537, 115989826.
16. Isofucosterol <=> beta-Sitosterol. Isofucosterol + NADPH + H+ <=> beta-Sitosterol + NADP+ (R07488, EC 1.3.1.-). Catalysed by Delta24-sterol reductase: DWF1 (115981859).
17. From the product of step 9: 24-Methylenelophenol <=> 3beta-Hydroxyergosta-7,24(24(1))-dien-4alpha-carboxylate. 24-Methylenelophenol + 6 Ferrocytochrome b5 + 3 Oxygen + 6 H+ <=> 3beta-Hydroxyergosta-7,24(24(1))-dien-4alpha-carboxylate + 6 Ferricytochrome b5 + 4 H2O (R12378, EC 1.14.18.11). Catalysed by plant 4alpha-monomethylsterol monooxygenase: 115985585.
18. 3beta-Hydroxyergosta-7,24(24(1))-dien-4alpha-carboxylate <=> Episterone. 3beta-Hydroxyergosta-7,24(24(1))-dien-4alpha-carboxylate + NAD+ <=> Episterone + NADH + CO2 + H+ (R12375, EC 1.1.1.418). Catalysed by plant 3beta-hydroxysteroid-4alpha-carboxylate 3-dehydrogenase: 115952975, 115963676, 115991809.
19. Episterone <=> Episterol. Reaction R12400.
20. Episterol <=> 5-Dehydroepisterol. Episterol + 2 Ferrocytochrome b5 + Oxygen + 2 H+ <=> 5-Dehydroepisterol + 2 Ferricytochrome b5 + 2 H2O (R07491, EC 1.14.19.20). Catalysed by Delta7-sterol 5-desaturase: 115972095, 115975774.
21. 5-Dehydroepisterol <=> 24-Methylenecholesterol (R07492, EC 1.3.1.21). Catalysed by 7-dehydrocholesterol reductase: 115989537, 115989826.
22. 24-Methylenecholesterol <=> Campesterol. 24-Methylenecholesterol + NADPH + H+ <=> Campesterol + NADP+ (R07493, EC 1.3.1.-). Catalysed by Delta24-sterol reductase: DWF1.

[Reaction sequence 4 (genes listed for only part of it)]
1. (9Z,12Z,15Z)-Octadecatrienoic acid <=> 13(S)-HPOT. (9Z,12Z,15Z)-Octadecatrienoic acid + Oxygen <=> 13(S)-HPOT (R07869, EC 1.13.11.12). Catalysed by lipoxygenase: 115959793, 115976223, 115976234, 115976243, 115976254, 115976262, LOX6 (115982279), 115989795, 115990463, 115991611, 115992985.
2. 13(S)-HPOT <=> (9Z,15Z)-(13S)-12,13-Epoxyoctadeca-9,11,15-trienoic acid. 13(S)-HPOT <=> (9Z,15Z)-(13S)-12,13-Epoxyoctadeca-9,11,15-trienoic acid + H2O (R07863, EC 4.2.1.92). Catalysed by hydroperoxide dehydratase: 115967624, 115967647, 115968961, 115969245, 115972624, AOS (115974259).
3. (9Z,15Z)-(13S)-12,13-Epoxyoctadeca-9,11,15-trienoic acid <=> (9S,13S,15Z)-12-Oxophyto-10,15-dienoate (R03402, EC 5.3.99.6). Catalysed by allene oxide cyclase: 115975827, 115975828, 115975829, 115988347.
4. (9S,13S,15Z)-12-Oxophyto-10,15-dienoate <=> (9S,13S,15Z)-12-Oxo-10,11-dihydrophyto-15-enoate. (9S,13S,15Z)-12-Oxo-10,11-dihydrophyto-15-enoate + NADP+ <=> (9S,13S,15Z)-12-Oxophyto-10,15-dienoate + NADPH + H+ (R03401, EC 1.3.1.42). Catalysed by 12-oxophytodienoic acid reductase: 115959098, 115960180, 115960182, 115960630, 115960681, 115960790, 115960804, 115960810, 115960823, 115968692, 115974659.
5. (9S,13S,15Z)-12-Oxo-10,11-dihydrophyto-15-enoate <=> OPC8-CoA. Reaction R07887.
6. OPC8-CoA <=> trans-2-Enoyl-OPC8-CoA. OPC8-CoA + FAD <=> trans-2-Enoyl-OPC8-CoA + FADH2 (R07888, EC 1.3.3.6). Catalysed by acyl-CoA oxidase: ACX4, 115971139, ACX2.
7. trans-2-Enoyl-OPC8-CoA => 3-Oxo-OPC8-CoA. 3-Hydroxy-OPC8-CoA <=> trans-2-Enoyl-OPC8-CoA + H2O (R07889, EC 4.2.1.17). Catalysed by enoyl-CoA hydratase/3-hydroxyacyl-CoA dehydrogenase: AIM1, MFP2. Alternatively: 3-Hydroxy-OPC8-CoA + NAD+ <=> 3-Oxo-OPC8-CoA + NADH + H+ (R07890, EC 1.1.1.211, 1.1.1.35). Catalysed by enoyl-CoA hydratase/3-hydroxyacyl-CoA dehydrogenase: AIM1, MFP2.
8. 3-Oxo-OPC8-CoA <=> OPC6-CoA. OPC6-CoA + Acetyl-CoA <=> CoA + 3-Oxo-OPC8-CoA (R07891, EC 2.3.1.16). Catalysed by acetyl-CoA acyltransferase 1: 115962099, 115994916.
9. OPC6-CoA <=> trans-2-Enoyl-OPC6-CoA. OPC6-CoA + FAD <=> trans-2-Enoyl-OPC6-CoA + FADH2 (R07892, EC 1.3.3.6). Catalysed by acyl-CoA oxidase: ACX4, 115971139, ACX2.
10. trans-2-Enoyl-OPC6-CoA => 3-Oxo-OPC6-CoA. 3-Hydroxy-OPC6-CoA <=> trans-2-Enoyl-OPC6-CoA + H2O (R07893, EC 4.2.1.17). Catalysed by enoyl-CoA hydratase/3-hydroxyacyl-CoA dehydrogenase: AIM1, MFP2. Alternatively: 3-Hydroxy-OPC6-CoA + NAD+ <=> 3-Oxo-OPC6-CoA + NADH + H+ (R07894, EC 1.1.1.211, 1.1.1.35). Catalysed by enoyl-CoA hydratase/3-hydroxyacyl-CoA dehydrogenase: AIM1, MFP2.
11. 3-Oxo-OPC6-CoA <=> OPC4-CoA. OPC4-CoA + Acetyl-CoA <=> CoA + 3-Oxo-OPC6-CoA (R07895, EC 2.3.1.16). Catalysed by acetyl-CoA acyltransferase 1: 115962099, 115994916.
12. OPC4-CoA <=> trans-2-Enoyl-OPC4-CoA. OPC4-CoA + FAD <=> trans-2-Enoyl-OPC4-CoA + FADH2 (R07896, EC 1.3.3.6). Catalysed by acyl-CoA oxidase: ACX4, 115971139, ACX2.
13. trans-2-Enoyl-OPC4-CoA => 3-Oxo-OPC4-CoA. 3-Hydroxy-OPC4-CoA <=> trans-2-Enoyl-OPC4-CoA + H2O (R07897, EC 4.2.1.17). Catalysed by enoyl-CoA hydratase/3-hydroxyacyl-CoA dehydrogenase: AIM1, MFP2. Alternatively: 3-Hydroxy-OPC4-CoA + NAD+ <=> 3-Oxo-OPC4-CoA + NADH + H+ (R07898, EC 1.1.1.211, 1.1.1.35). Catalysed by enoyl-CoA hydratase/3-hydroxyacyl-CoA dehydrogenase: AIM1, MFP2.
14. 3-Oxo-OPC4-CoA <=> (+)-7-Isojasmonic acid CoA. (+)-7-Isojasmonic acid CoA + Acetyl-CoA <=> CoA + 3-Oxo-OPC4-CoA (R07899, EC 2.3.1.16). Catalysed by acetyl-CoA acyltransferase 1: 115962099, 115994916.
15. (+)-7-Isojasmonic acid CoA <=> (+)-7-Isojasmonic acid. Reaction R07902.

[Reaction sequence 5]
1. Dolichyl phosphate <=> N-Acetyl-D-glucosaminyldiphosphodolichol. UDP-N-acetyl-alpha-D-glucosamine + Dolichyl phosphate <=> UMP + N-Acetyl-D-glucosaminyldiphosphodolichol (R05969, EC 2.7.8.15). Catalysed by UDP-N-acetylglucosamine--dolichyl-phosphate N-acetylglucosaminephosphotransferase: GPT (115953445).
2. N-Acetyl-D-glucosaminyldiphosphodolichol <=> N,N'-Chitobiosyldiphosphodolichol. UDP-N-acetyl-D-glucosamine + N-Acetyl-D-glucosaminyldiphosphodolichol <=> UDP + N,N'-Chitobiosyldiphosphodolichol (R05970, EC 2.4.1.141). Catalysed by beta-1,4-N-acetylglucosaminyltransferase: 115980069; beta-1,4-N-acetylglucosaminyltransferase: 115954783, 115970508.
3. N,N'-Chitobiosyldiphosphodolichol <=> (GlcNAc)2 (Man)1 (PP-Dol)1. GDP-D-mannose + N,N'-Chitobiosyldiphosphodolichol <=> GDP + G00003 (R05972, EC 2.4.1.142). Catalysed by beta-1,4-mannosyltransferase: 115983702.
4. (GlcNAc)2 (Man)1 (PP-Dol)1 <=> (GlcNAc)2 (Man)2 (PP-Dol)1. GDP-D-mannose + G00003 <=> GDP + G00004 (R05973, EC 2.4.1.132). Catalysed by alpha-1,3/alpha-1,6-mannosyltransferase: 115949589.
5. (GlcNAc)2 (Man)2 (PP-Dol)1 <=> (GlcNAc)2 (Man)3 (PP-Dol)1. GDP-D-mannose + G00004 <=> GDP + G00005 (R06238, EC 2.4.1.257). Catalysed by alpha-1,3/alpha-1,6-mannosyltransferase: 115949589.
6. (GlcNAc)2 (Man)3 (PP-Dol)1 <=> (GlcNAc)2 (Man)4 (PP-Dol)1. G00005 + GDP-D-mannose <=> G10526 + GDP (R06127, EC 2.4.1.131). Catalysed by alpha-1,2-mannosyltransferase: LEW3 (115993722).
7. (GlcNAc)2 (Man)4 (PP-Dol)1 <=> (GlcNAc)2 (Man)5 (PP-Dol)1. G10526 + GDP-D-mannose <=> G00006 + GDP (R06128, EC 2.4.1.131). Catalysed by alpha-1,2-mannosyltransferase: LEW3.
8. (GlcNAc)2 (Man)5 (PP-Dol)1 <=> (GlcNAc)2 (Man)6 (PP-Dol)1. Dolichyl phosphate D-mannose + G00006 <=> Dolichyl phosphate + G10595 (R06258, EC 2.4.1.258). Catalysed by alpha-1,3-mannosyltransferase: ALG3 (115972020).
9. (GlcNAc)2 (Man)6 (PP-Dol)1 <=> (GlcNAc)2 (Man)7 (PP-Dol)1. Dolichyl phosphate D-mannose + G10595 <=> Dolichyl phosphate + G10596 (R06259, EC 2.4.1.259). Catalysed by alpha-1,2-mannosyltransferase: EBS3 (115955470).
10. (GlcNAc)2 (Man)7 (PP-Dol)1 <=> (GlcNAc)2 (Man)8 (PP-Dol)1. Dolichyl phosphate D-mannose + G10596 <=> Dolichyl phosphate + G10597 (R06260, EC 2.4.1.260). Catalysed by alpha-1,6-mannosyltransferase: ALG12 (115987320).
11. (GlcNAc)2 (Man)8 (PP-Dol)1 <=> (GlcNAc)2 (Man)9 (PP-Dol)1. Dolichyl phosphate D-mannose + G10597 <=> Dolichyl phosphate + G00007 (R06261, EC 2.4.1.261). Catalysed by alpha-1,2-mannosyltransferase: EBS3.
12. From the substrate of step 1: Dolichyl phosphate <=> Dolichyl beta-D-glucosyl phosphate. UDP-glucose + Dolichyl phosphate <=> UDP + Dolichyl beta-D-glucosyl phosphate (R01005, EC 2.4.1.117). Catalysed by dolichyl-phosphate beta-glucosyltransferase: 115954513.
13. Dolichyl beta-D-glucosyl phosphate + (GlcNAc)2 (Man)9 (PP-Dol)1 <=> (Glc)1 (GlcNAc)2 (Man)9 (PP-Dol)1. Dolichyl D-glucosyl phosphate + G00007 <=> Dolichyl phosphate + G10598 (R06262, EC 2.4.1.267). Catalysed by alpha-1,3-glucosyltransferase: 115977462.
14. (Glc)1 (GlcNAc)2 (Man)9 (PP-Dol)1 <=> (Glc)2 (GlcNAc)2 (Man)9 (PP-Dol)1. Dolichyl D-glucosyl phosphate + G10598 <=> Dolichyl phosphate + G10599 (R06263, EC 2.4.1.265). Catalysed by alpha-1,3-glucosyltransferase: 115984362.
15. (Glc)2 (GlcNAc)2 (Man)9 (PP-Dol)1 <=> (Glc)3 (GlcNAc)2 (Man)9 (PP-Dol)1. Dolichyl D-glucosyl phosphate + G10599 <=> Dolichyl phosphate + G00008 (R06264, EC 2.4.1.256). Catalysed by alpha-1,2-glucosyltransferase: 115969404, 115995298.

[Reaction sequence 6]
1. L-Phenylalanine <=> trans-Cinnamate. L-Phenylalanine <=> trans-Cinnamate + Ammonia (R00697, EC 4.3.1.24). Catalysed by phenylalanine ammonia-lyase: 115952784, 115953247, 115955447, 115973405, 115973406, 115976049, 115976061.

The pathway described above: Metabolic pathways - Quercus lobata (valley oak)
KEGG pathway qlo01100
Class: Pathway map
